lb-wt_stationary_phaseContext_Model (extrevaro/e-merlin): Glycerophospholipid metabolism
Organism: Pseudomonas putida KT2440
71 reactions and 19 genes.
The model file names no subsystems; reactions are grouped by the subsystem or pathway that their identifiers have in BiGG, VMH, KEGG or MetaCyc, so a group may be only a fragment of its pathway.

1. Glycerophosphodiester phosphodiesterase (Glycerophosphoethanolamine) (GPDDA2), EC 3.1.4.2, 3.1.4.46
   Sn-Glycero-3-phosphoethanolamine + H2O → Ethanolamine + H+ + Glycerol 3-phosphate  (cytosol)
   Genes: PP_2152

2. Glycerol-3-phosphate acyltransferase (C12:0) (G3PAT120), EC 2.3.1.15
   Dodecanoyl-ACP (n-C12:0ACP) + Glycerol 3-phosphate → 1-dodecanoyl-sn-glycerol 3-phosphate + Acyl carrier protein  (cytosol)
   Genes: PP_1520

3. Glycerol-3-phosphate acyltransferase (C14:0) (G3PAT140), EC 2.3.1.15
   Glycerol 3-phosphate + Myristoyl-ACP (n-C14:0ACP) → 1-tetradecanoyl-sn-glycerol 3-phosphate + Acyl carrier protein  (cytosol)
   Genes: PP_1520

4. 1-tetradecanoyl-sn-glycerol 3-phosphate O-acyltransferase (n-C14:0) (AGPAT140), EC 2.3.1.51
   1-tetradecanoyl-sn-glycerol 3-phosphate + Myristoyl-ACP (n-C14:0ACP) → Acyl carrier protein + 1,2-ditetradecanoyl-sn-glycerol 3-phosphate  (cytosol)
   Genes: PP_0058 or PP_1844

5. CDP-diacylglycerol synthetase (n-C14:0) (DASYN140), EC 2.7.7.41
   CTP C9H12N3O14P3 + H+ + 1,2-ditetradecanoyl-sn-glycerol 3-phosphate → CDP-1,2-ditetradecanoylglycerol + Diphosphate  (cytosol)
   Genes: PP_1596

6. Phosphatidylglycerol synthase (n-C14:0) (PGSA140)
   CDP-1,2-ditetradecanoylglycerol + Glycerol 3-phosphate → CMP C9H12N3O8P + H+ + Phosphatidylglycerophosphate (ditetradecanoyl, n-C14:0)  (cytosol)
   Genes: PP_4097

7. Phosphatidylglycerol phosphate phosphatase (n-C14:0) (PGPP140)
   H2O + Phosphatidylglycerophosphate (ditetradecanoyl, n-C14:0) → Phosphate + Phosphatidylglycerol (ditetradecanoyl, n-C14:0)  (cytosol)
   Genes: PP_0520

8. Phosphatidylserine syntase (n-C14:0) (PSSA140)
   CDP-1,2-ditetradecanoylglycerol + L-Serine → CMP C9H12N3O8P + H+ + Phosphatidylserine (ditetradecanoyl, n-C14:0)  (cytosol)
   Genes: PP_3664 or PP_4677

9. Phosphatidylserine decarboxylase (n-C14:0) (PSD140)
   H+ + Phosphatidylserine (ditetradecanoyl, n-C14:0) → CO2 + Phosphatidylethanolamine (ditetradecanoyl, n-C14:0)  (cytosol)
   Genes: PP_4908

10. Glycerol-3-phosphate acyltransferase (C14:1) (G3PAT141), EC 2.3.1.15
   Glycerol 3-phosphate + Cis-tetradec-7-enoyl-[acyl-carrier protein] (n-C14:1) → 1-tetradec-7-enoyl-sn-glycerol 3-phosphate + Acyl carrier protein  (cytosol)
   Genes: PP_1520

11. Glycerol-3-phosphate acyltransferase (C16:0) (G3PAT160), EC 2.3.1.15
   Glycerol 3-phosphate + Palmitoyl-ACP (n-C16:0ACP) → 1-hexadecanoyl-sn-glycerol 3-phosphate + Acyl carrier protein  (cytosol)
   Genes: PP_1520

12. 1-hexadecanoyl-sn-glycerol 3-phosphate O-acyltransferase (n-C16:0) (AGPAT160), EC 2.3.1.51
   1-hexadecanoyl-sn-glycerol 3-phosphate + Palmitoyl-ACP (n-C16:0ACP) → Acyl carrier protein + 1,2-dihexadecanoyl-sn-glycerol 3-phosphate  (cytosol)
   Genes: PP_0058 or PP_1844

13. CDP-diacylglycerol synthetase (n-C16:0) (DASYN160), EC 2.7.7.41
   CTP C9H12N3O14P3 + H+ + 1,2-dihexadecanoyl-sn-glycerol 3-phosphate → CDP-1,2-dihexadecanoylglycerol + Diphosphate  (cytosol)
   Genes: PP_1596

14. Phosphatidylglycerol synthase (n-C16:0) (PGSA160), EC 2.7.8.5
   CDP-1,2-dihexadecanoylglycerol + Glycerol 3-phosphate → CMP C9H12N3O8P + H+ + Phosphatidylglycerophosphate (dihexadecanoyl, n-C16:0)  (cytosol)
   Genes: PP_4097

15. Phosphatidylglycerol phosphate phosphatase (n-C16:0) (PGPP160), EC 3.1.3.27
   H2O + Phosphatidylglycerophosphate (dihexadecanoyl, n-C16:0) → Phosphate + Phosphatidylglycerol (dihexadecanoyl, n-C16:0)  (cytosol)
   Genes: PP_0520

16. Phosphatidylserine syntase (n-C16:0) (PSSA160), EC 2.7.8.8
   CDP-1,2-dihexadecanoylglycerol + L-Serine → CMP C9H12N3O8P + H+ + Phosphatidylserine (dihexadecanoyl, n-C16:0)  (cytosol)
   Genes: PP_3664 or PP_4677

17. Phosphatidylserine decarboxylase (n-C16:0) (PSD160), EC 4.1.1.65
   H+ + Phosphatidylserine (dihexadecanoyl, n-C16:0) → CO2 + Phosphatidylethanolamine (dihexadecanoyl, n-C16:0)  (cytosol)
   Genes: PP_4908

18. Glycerol-3-phosphate acyltransferase (C16:1) (G3PAT161), EC 2.3.1.15
   Glycerol 3-phosphate + Cis-hexadec-9-enoyl-[acyl-carrier protein] (n-C16:1) → 1-hexadec-9-enoyl-sn-glycerol 3-phosphate + Acyl carrier protein  (cytosol)
   Genes: PP_1520

19. 1-hexadec-7-enoyl-sn-glycerol 3-phosphate O-acyltransferase (n-C16:1) (AGPAT161), EC 2.3.1.51
   1-hexadec-9-enoyl-sn-glycerol 3-phosphate + Cis-hexadec-9-enoyl-[acyl-carrier protein] (n-C16:1) → Acyl carrier protein + 1,2-dihexadec-9-enoyl-sn-glycerol 3-phosphate  (cytosol)
   Genes: PP_0058 or PP_1844

20. CDP-diacylglycerol synthetase (n-C16:1) (DASYN161), EC 2.7.7.41
   CTP C9H12N3O14P3 + H+ + 1,2-dihexadec-9-enoyl-sn-glycerol 3-phosphate → CDP-1,2-dihexadec-9-enoylglycerol + Diphosphate  (cytosol)
   Genes: PP_1596

21. Phosphatidylglycerol synthase (n-C16:1) (PGSA161), EC 2.7.8.5
   CDP-1,2-dihexadec-9-enoylglycerol + Glycerol 3-phosphate → CMP C9H12N3O8P + H+ + Phosphatidylglycerophosphate (dihexadec-9-enoyl, n-C16:1)  (cytosol)
   Genes: PP_4097

22. Phosphatidylglycerol phosphate phosphatase (n-C16:1) (PGPP161), EC 3.1.3.27
   H2O + Phosphatidylglycerophosphate (dihexadec-9-enoyl, n-C16:1) → Phosphate + Phosphatidylglycerol (dihexadec-9-enoyl, n-C16:1)  (cytosol)
   Genes: PP_0520

23. Cyclopropane fatty acid synthase (Phosphatidylglycerol, n-C16:0) (CFAS160G), EC 2.1.1.79
   2 S-Adenosyl-L-methionine + Phosphatidylglycerol (dihexadec-9-enoyl, n-C16:1) → 2 S-Adenosyl-L-homocysteine + Cyclopropane phosphatidylglycerol (dihexadec-9,10-cyclo-anoyl, n-C16:0 cyclo) + 2 H+  (cytosol)
   Genes: PP_2734 or PP_5365

24. Phosphatidylserine syntase (n-C16:1) (PSSA161), EC 2.7.8.8
   CDP-1,2-dihexadec-9-enoylglycerol + L-Serine → CMP C9H12N3O8P + H+ + Phosphatidylserine (dihexadec-9-enoyl, n-C16:1)  (cytosol)
   Genes: PP_3664 or PP_4677

25. Phosphatidylserine decarboxylase (n-C16:1) (PSD161), EC 4.1.1.65
   H+ + Phosphatidylserine (dihexadec-9-enoyl, n-C16:1) → CO2 + Phosphatidylethanolamine (dihexadec-9enoyl, n-C16:1)  (cytosol)
   Genes: PP_4908

26. Cyclopropane fatty acid synthase (Phosphatidylethanolamine, n-C16:0) (CFAS160E), EC 2.1.1.79
   2 S-Adenosyl-L-methionine + Phosphatidylethanolamine (dihexadec-9enoyl, n-C16:1) → 2 S-Adenosyl-L-homocysteine + Cyclopropane phosphatidylethanolamine (dihexadec-9,10-cyclo-anoyl, n-C16:0 cyclo) + 2 H+  (cytosol)
   Genes: PP_2734 or PP_5365

27. Glycerol-3-phosphate acyltransferase (C18:0) (G3PAT180), EC 2.3.1.15
   Glycerol 3-phosphate + Octadecanoyl-ACP (n-C18:0ACP) → 1-octadecanoyl-sn-glycerol 3-phosphate + Acyl carrier protein  (cytosol)
   Genes: PP_1520

28. 1-octadecanoyl-sn-glycerol 3-phosphate O-acyltransferase (n-C18:0) (AGPAT180), EC 2.3.1.51
   1-octadecanoyl-sn-glycerol 3-phosphate + Octadecanoyl-ACP (n-C18:0ACP) → Acyl carrier protein + 1,2-dioctadecanoyl-sn-glycerol 3-phosphate  (cytosol)
   Genes: PP_0058 or PP_1844

29. CDP-diacylglycerol synthetase (n-C18:0) (DASYN180), EC 2.7.7.41
   CTP C9H12N3O14P3 + H+ + 1,2-dioctadecanoyl-sn-glycerol 3-phosphate → CDP-1,2-dioctadecanoylglycerol + Diphosphate  (cytosol)
   Genes: PP_1596

30. Phosphatidylglycerol synthase (n-C18:0) (PGSA180), EC 2.7.8.5
   CDP-1,2-dioctadecanoylglycerol + Glycerol 3-phosphate → CMP C9H12N3O8P + H+ + Phosphatidylglycerophosphate (dioctadecanoyl, n-C18:0)  (cytosol)
   Genes: PP_4097

31. Phosphatidylglycerol phosphate phosphatase (n-C18:0) (PGPP180), EC 3.1.3.27
   H2O + Phosphatidylglycerophosphate (dioctadecanoyl, n-C18:0) → Phosphate + Phosphatidylglycerol (dioctadecanoyl, n-C18:0)  (cytosol)
   Genes: PP_0520

32. Phosphatidylserine syntase (n-C18:0) (PSSA180), EC 2.7.8.8
   CDP-1,2-dioctadecanoylglycerol + L-Serine → CMP C9H12N3O8P + H+ + Phosphatidylserine (dioctadecanoyl, n-C18:0)  (cytosol)
   Genes: PP_3664 or PP_4677

33. Phosphatidylserine decarboxylase (n-C18:0) (PSD180), EC 4.1.1.65
   H+ + Phosphatidylserine (dioctadecanoyl, n-C18:0) → CO2 + Phosphatidylethanolamine (dioctadecanoyl, n-C18:0)  (cytosol)
   Genes: PP_4908

34. Glycerol-3-phosphate acyltransferase (C18:1) (G3PAT181), EC 2.3.1.15
   Glycerol 3-phosphate + Cis-octadec-11-enoyl-[acyl-carrier protein] (n-C18:1) → 1-octadec-11-enoyl-sn-glycerol 3-phosphate + Acyl carrier protein  (cytosol)
   Genes: PP_1520

35. 1-octadec-7-enoyl-sn-glycerol 3-phosphate O-acyltransferase (n-C18:1) (AGPAT181), EC 2.3.1.51
   1-octadec-11-enoyl-sn-glycerol 3-phosphate + Cis-octadec-11-enoyl-[acyl-carrier protein] (n-C18:1) → Acyl carrier protein + 1,2-dioctadec-11-enoyl-sn-glycerol 3-phosphate  (cytosol)
   Genes: PP_0058 or PP_1844

36. CDP-diacylglycerol synthetase (n-C18:1) (DASYN181), EC 2.7.7.41
   CTP C9H12N3O14P3 + H+ + 1,2-dioctadec-11-enoyl-sn-glycerol 3-phosphate → CDP-1,2-dioctadec-11-enoylglycerol + Diphosphate  (cytosol)
   Genes: PP_1596

37. Phosphatidylglycerol synthase (n-C18:1) (PGSA181), EC 2.7.8.5
   CDP-1,2-dioctadec-11-enoylglycerol + Glycerol 3-phosphate → CMP C9H12N3O8P + H+ + Phosphatidylglycerophosphate (dioctadec-11-enoyl, n-C18:1)  (cytosol)
   Genes: PP_4097

38. Phosphatidylglycerol phosphate phosphatase (n-C18:1) (PGPP181), EC 3.1.3.27
   H2O + Phosphatidylglycerophosphate (dioctadec-11-enoyl, n-C18:1) → Phosphate + Phosphatidylglycerol (dioctadec-11-enoyl, n-C18:1)  (cytosol)
   Genes: PP_0520

39. Cyclopropane fatty acid synthase (Phosphatidylglycerol, n-C18:0) (CFAS180G), EC 2.1.1.79
   2 S-Adenosyl-L-methionine + Phosphatidylglycerol (dioctadec-11-enoyl, n-C18:1) → 2 S-Adenosyl-L-homocysteine + Cyclopropane phosphatidylglycerol (dioctadec-11,12-cyclo-anoyl, n-C18:0 cyclo) + 2 H+  (cytosol)
   Genes: PP_2734

40. Phosphatidylserine syntase (n-C18:1) (PSSA181), EC 2.7.8.8
   CDP-1,2-dioctadec-11-enoylglycerol + L-Serine → CMP C9H12N3O8P + H+ + Phosphatidylserine (dioctadec-11-enoyl, n-C18:1)  (cytosol)
   Genes: PP_3664 or PP_4677

41. Phosphatidylserine decarboxylase (n-C18:1) (PSD181), EC 4.1.1.65
   H+ + Phosphatidylserine (dioctadec-11-enoyl, n-C18:1) → CO2 + Phosphatidylethanolamine (dioctadec-11-enoyl, n-C18:1)  (cytosol)
   Genes: PP_4908

42. Cyclopropane fatty acid synthase (Phosphatidylethanolamine, n-C18:0) (CFAS180E), EC 2.1.1.79
   2 S-Adenosyl-L-methionine + Phosphatidylethanolamine (dioctadec-11-enoyl, n-C18:1) → 2 S-Adenosyl-L-homocysteine + Cyclopropane phosphatidylethanolamine (dioctadec-11,12-cyclo-anoyl, n-C18:0 cyclo) + 2 H+  (cytosol)
   Genes: PP_2734

43. Phosphatidylglycerol synthase (n-C12:0) (PGSA120), EC 2.7.8.5
   CDP-1,2-didodecanoylglycerol + Glycerol 3-phosphate → CMP C9H12N3O8P + H+ + Phosphatidylglycerophosphate (didodecanoyl, n-C12:0)  (cytosol)
   Genes: PP_4097

44. Phosphatidylglycerol synthase (n-C14:1) (PGSA141)
   CDP-1,2-ditetradec-7-enoylglycerol + Glycerol 3-phosphate → CMP C9H12N3O8P + H+ + Phosphatidylglycerophosphate (ditetradec-7-enoyl, n-C14:1)  (cytosol)
   Genes: PP_4097

45. Glycerophosphodiester phosphodiesterase (Glycerophosphoglycerol) (GPDDA4), EC 3.1.4.46
   Glycerophosphoglycerol + H2O → H+ + Glycerol 3-phosphate + Glycerol  (cytosol)
   Genes: PP_2152

46. Lysophospholipase L1 (2-acylglycerophosphoethanolamine, n-C16:0) (periplasm) (LPLIPAL1E160pp)
   1-Acyl-sn-glycero-3-phosphoethanolamine (n-C16:0) + H2O → Sn-Glycero-3-phosphoethanolamine + H+ + Hexadecanoate (n-C16:0)  (periplasm)
   Genes: PP_2318

47. Lysophospholipase L1 (2-acylglycerophosphoethanolamine, n-C16:1) (periplasm) (LPLIPAL1E161pp)
   1-Acyl-sn-glycero-3-phosphoethanolamine (n-C16:1) + H2O → Sn-Glycero-3-phosphoethanolamine + H+ + Hexadecenoate (n-C16:1)  (periplasm)
   Genes: PP_2318

48. Lysophospholipase L1 (2-acylglycerophosphoethanolamine, n-C18:0) (periplasm) (LPLIPAL1E180pp)
   1-Acyl-sn-glycero-3-phosphoethanolamine (n-C18:0) + H2O → Sn-Glycero-3-phosphoethanolamine + H+ + Octadecanoate (n-C18:0)  (periplasm)
   Genes: PP_2318

49. Lysophospholipase L1  2 acylglycerophosphoethanolamine  n C181   periplasm (LPLIPAL1E181d11pp)
   1-Acyl-sn-glycero-3-phosphoethanolamine (n-C18:1) + H2O → Sn-Glycero-3-phosphoethanolamine + H+ + Vaccenic acid  (periplasm)
   Genes: PP_2318

50. Lysophospholipase L1 (2-acylglycerophosphoglycerol, n-C16:0) (periplasm) (LPLIPAL1G160pp)
   1-Acyl-sn-glycero-3-phosphoglycerol (n-C16:0) + H2O → Glycerophosphoglycerol + H+ + Hexadecanoate (n-C16:0)  (periplasm)
   Genes: PP_2318

51. Lysophospholipase L1 (2-acylglycerophosphoglycerol, n-C16:1) (periplasm) (LPLIPAL1G161pp)
   1-Acyl-sn-glycero-3-phosphoglycerol (n-C16:1) + H2O → Glycerophosphoglycerol + H+ + Hexadecenoate (n-C16:1)  (periplasm)
   Genes: PP_2318

52. Lysophospholipase L1 (2-acylglycerophosphoglycerol, n-C18:0) (periplasm) (LPLIPAL1G180pp)
   1-Acyl-sn-glycero-3-phosphoglycerol (n-C18:0) + H2O → Glycerophosphoglycerol + H+ + Octadecanoate (n-C18:0)  (periplasm)
   Genes: PP_2318

53. Lysophospholipase L1  2 acylglycerophosphoglycerol  n C181   periplasm (LPLIPAL1G181d11pp)
   1-Acyl-sn-glycero-3-phosphoglycerol (n-C18:1) + H2O → Glycerophosphoglycerol + H+ + Vaccenic acid  (periplasm)
   Genes: PP_2318

54. Phosphatidylserine syntase (n-C12:0) (PSSA120), EC 2.7.8.8
   CDP-1,2-didodecanoylglycerol + L-Serine → CMP C9H12N3O8P + H+ + Phosphatidylserine (didodecanoyl, n-C12:0)  (cytosol)
   Genes: PP_3664 or PP_4677

55. Phosphatidylserine syntase (n-C14:1) (PSSA141)
   CDP-1,2-ditetradec-7-enoylglycerol + L-Serine → CMP C9H12N3O8P + H+ + Phosphatidylserine (ditetradec-7-enoyl, n-C14:1)  (cytosol)
   Genes: PP_3664 or PP_4677

56. Choline phosphate phosphatase (CHLP), EC 3.1.3.75
   H2O + Choline phosphate C5H13NO4P → Choline C5H14NO + Phosphate  (cytosol)
   Genes: PP_5130

57. Ethanolamine phosphate phosphatase (ETHP), EC 3.1.3.75
   H2O + Ethanolamine phosphate C2H7NO4P → Ethanolamine + Phosphate  (cytosol)
   Genes: PP_5130

58. Cardiolipin synthase (periplasmic, n-C12:0) (CLPNS120pp)
   2 Phosphatidylglycerol (didodecanoyl, n-C12:0) ⇌ Cardiolipin (tetradodecanoyl, n-C12:0) + Glycerol  (periplasm)
   Genes: PP_3264 or PP_5364

59. Cardiolipin synthase (periplasmic, n-C14:0) (CLPNS140pp)
   2 Phosphatidylglycerol (ditetradecanoyl, n-C14:0) ⇌ Cardiolipin (tetratetradecanoyl, n-C14:0) + Glycerol  (periplasm)
   Genes: PP_3264 or PP_5364

60. Cardiolipin synthase (periplasmic, n-C14:1) (CLPNS141pp)
   2 Phosphatidylglycerol (ditetradec-7-enoyl, n-C14:1) ⇌ Cardiolipin (tetratetradec-7-enoyl, n-C14:1) + Glycerol  (periplasm)
   Genes: PP_3264 or PP_5364

61. Cardiolipin synthase (periplasmic, n-C16:0) (CLPNS160pp)
   2 Phosphatidylglycerol (dihexadecanoyl, n-C16:0) ⇌ Cardiolipin (tetrahexadecanoyl, n-C16:0) + Glycerol  (periplasm)
   Genes: PP_3264 or PP_5364

62. Cardiolipin synthase (periplasmic, n-C16:1) (CLPNS161pp)
   2 Phosphatidylglycerol (dihexadec-9-enoyl, n-C16:1) ⇌ Cardiolipin (tetrahexadec-9-enoyl, n-C16:1) + Glycerol  (periplasm)
   Genes: PP_3264 or PP_5364

63. Cardiolipin synthase (periplasmic, n-C18:0) (CLPNS180pp)
   2 Phosphatidylglycerol (dioctadecanoyl, n-C18:0) ⇌ Cardiolipin (tetraoctadecanoyl, n-C18:0) + Glycerol  (periplasm)
   Genes: PP_3264 or PP_5364

64. Cardiolipin synthase (periplasmic, n-C18:1) (CLPNS181pp)
   2 Phosphatidylglycerol (dioctadec-11-enoyl, n-C18:1) ⇌ Cardiolipin (tetraoctadec-11-enoyl, n-C18:1) + Glycerol  (periplasm)
   Genes: PP_3264 or PP_5364

65. Diacylglycerol kinase (n-C12:0) (DAGK120)
   1,2-Diacyl-sn-glycerol (didodecanoyl, n-C12:0) + ATP C10H12N5O13P3 → ADP C10H12N5O10P2 + H+ + 1,2-didodecanoyl-sn-glycerol 3-phosphate  (cytosol)
   Genes: PP_1636 or PP_2973

66. Diacylglycerol kinase (n-C14:0) (DAGK140)
   1,2-Diacyl-sn-glycerol (ditetradecanoyl, n-C14:0) + ATP C10H12N5O13P3 → ADP C10H12N5O10P2 + H+ + 1,2-ditetradecanoyl-sn-glycerol 3-phosphate  (cytosol)
   Genes: PP_1636 or PP_2973

67. Diacylglycerol kinase (n-C14:1) (DAGK141)
   1,2-Diacyl-sn-glycerol (ditetradec-7-enoyl, n-C14:1) + ATP C10H12N5O13P3 → ADP C10H12N5O10P2 + H+ + 1,2-ditetradec-7-enoyl-sn-glycerol 3-phosphate  (cytosol)
   Genes: PP_1636 or PP_2973

68. Diacylglycerol kinase (n-C16:0) (DAGK160), EC 2.7.1.107
   1,2-Diacyl-sn-glycerol (dihexadecanoyl, n-C16:0) + ATP C10H12N5O13P3 → ADP C10H12N5O10P2 + H+ + 1,2-dihexadecanoyl-sn-glycerol 3-phosphate  (cytosol)
   Genes: PP_1636 or PP_2125 or PP_2973

69. Diacylglycerol kinase (n-C16:1) (DAGK161)
   1,2-Diacyl-sn-glycerol (dihexadec-9-enoyl, n-C16:1) + ATP C10H12N5O13P3 → ADP C10H12N5O10P2 + H+ + 1,2-dihexadec-9-enoyl-sn-glycerol 3-phosphate  (cytosol)
   Genes: PP_1636 or PP_2973

70. Diacylglycerol kinase (n-C18:0) (DAGK180)
   1,2-Diacyl-sn-glycerol (dioctadecanoyl, n-C18:0) + ATP C10H12N5O13P3 → ADP C10H12N5O10P2 + H+ + 1,2-dioctadecanoyl-sn-glycerol 3-phosphate  (cytosol)
   Genes: PP_1636 or PP_2973

71. Diacylglycerol kinase (n-C18:1) (DAGK181)
   1,2-Diacyl-sn-glycerol (dioctadec-11-enoyl, n-C18:1) + ATP C10H12N5O13P3 → ADP C10H12N5O10P2 + H+ + 1,2-dioctadec-11-enoyl-sn-glycerol 3-phosphate  (cytosol)
   Genes: PP_1636 or PP_2973

Genes: PP_2734, PP_5365, PP_1520, PP_2152, PP_2318, PP_0520, PP_4097, PP_4908, PP_3664, PP_4677, PP_5130, PP_0058, PP_1844, PP_3264, PP_5364, PP_1636, PP_2973, PP_2125, PP_1596